One subsystem of Mergem of Model Exported from COBRA Toolbox translated to bigg (mergem v1.1.0) (felipeg210303/GEMcompare), a genome-scale metabolic model of an organism or community that the file does not name: 3 reactions and 3 genes.
The model file names no subsystems; reactions are grouped by the subsystem or pathway that their identifiers have in BiGG, VMH, KEGG or MetaCyc, so a group may be only a fragment of its pathway.

- 2 Amino 4 hydroxy 6 hydroxymethyl 7 8 dihydropteridine diphosphate + 4_Aminobenzoate => Dihydropteroate + Diphosphate in the cytoplasm. dihydropteroate synthase (EC 2.5.1.15), encoded by BG10140.
- H2O + 5 10 Methenyltetrahydrofolate <=> 10_Formyltetrahydrofolate + H in the cytoplasm. methenyltetrahydrofolate cyclohydrolase (EC 1.5.1.15, 3.5.4.9), encoded by BG11711.
- 2 H + 5 10 Methylenetetrahydrofolate + Nicotinamide adenine dinucleotide phosphate reduced => 5_Methyltetrahydrofolate + NADP+ in the cytoplasm. 5 10 methylenetetrahydrofolate reductase NADP, encoded by BG13115.

Subsystem: Folate Metabolism